Mada85 (Talon-Jost/SynCom): fatty acid biosynthesis initiation (type I)
Organism: an organism or community that the file does not name
35 reactions and 18 genes.

1. Acetyl-CoA:carbon-dioxide ligase (ADP-forming) (rxn00533_c0), EC 6.4.1.2
   ATP + H2CO3 + Acetyl-CoA → Phosphate + H+ + ADP + Malonyl-CoA  (cytosol)
   Genes: gnl_DSMZ_unitig_0_quiver_consensus_1163988_1162537 and (gnl_DSMZ_unitig_0_quiver_consensus_1953370_1954752 or gnl_DSMZ_unitig_0_quiver_consensus_2374985_2376556 or gnl_DSMZ_unitig_0_quiver_consensus_2390701_2389217 or gnl_DSMZ_unitig_0_quiver_consensus_522999_526190)

2. Malonyl-CoA:[acyl-carrier-protein] S-malonyltransferase (rxn05465_c0), EC 2.3.1.86
   Malonyl-CoA + ACP → CoA + Malonyl-acyl-carrierprotein-  (cytosol)
   Genes: gnl_DSMZ_unitig_0_quiver_consensus_1211454_1209952 or gnl_DSMZ_unitig_0_quiver_consensus_1603439_1601883 or gnl_DSMZ_unitig_0_quiver_consensus_1949531_1950379 or gnl_DSMZ_unitig_0_quiver_consensus_230616_232151 or gnl_DSMZ_unitig_0_quiver_consensus_2468407_2469864 or gnl_DSMZ_unitig_0_quiver_consensus_3286444_3284924 or gnl_DSMZ_unitig_0_quiver_consensus_3290006_3288423 or gnl_DSMZ_unitig_0_quiver_consensus_516676_518130 or gnl_DSMZ_unitig_0_quiver_consensus_912853_911351

3. Octanoyl-[acyl-carrier protein]:malonyl-[acyl-carrier-protein] C-acyltransferase (decarboxylating) (rxn05343_c0), EC 2.3.1.86
   H+ + Octanoyl-ACP + Malonyl-acyl-carrierprotein- → CO2 + 3-oxodecanoyl-acp + ACP  (cytosol)
   Genes: gnl_DSMZ_unitig_0_quiver_consensus_1211454_1209952 or gnl_DSMZ_unitig_0_quiver_consensus_1603439_1601883 or gnl_DSMZ_unitig_0_quiver_consensus_1950703_1951665 or gnl_DSMZ_unitig_0_quiver_consensus_1952090_1953304 or gnl_DSMZ_unitig_0_quiver_consensus_230616_232151 or gnl_DSMZ_unitig_0_quiver_consensus_2468407_2469864 or gnl_DSMZ_unitig_0_quiver_consensus_3286444_3284924 or gnl_DSMZ_unitig_0_quiver_consensus_3290006_3288423 or gnl_DSMZ_unitig_0_quiver_consensus_516676_518130 or gnl_DSMZ_unitig_0_quiver_consensus_912853_911351

4. (3R)-3-Hydroxydecanoyl-[acyl-carrier-protein]:NADP+ oxidoreductase (rxn05338_c0), EC 2.3.1.86
   H+ + NADPH + 3-oxodecanoyl-acp → NADP + (R)-3-Hydroxydecanoyl-[acyl-carrier protein]  (cytosol)
   Genes: gnl_DSMZ_unitig_0_quiver_consensus_1211454_1209952 or gnl_DSMZ_unitig_0_quiver_consensus_1603439_1601883 or gnl_DSMZ_unitig_0_quiver_consensus_230616_232151 or gnl_DSMZ_unitig_0_quiver_consensus_2468407_2469864 or gnl_DSMZ_unitig_0_quiver_consensus_3286444_3284924 or gnl_DSMZ_unitig_0_quiver_consensus_3290006_3288423 or gnl_DSMZ_unitig_0_quiver_consensus_511825_511067 or gnl_DSMZ_unitig_0_quiver_consensus_516676_518130 or gnl_DSMZ_unitig_0_quiver_consensus_912853_911351

5. (3R)-3-Hydroxybutanoyl-[acyl-carrier-protein] hydro-lyase (rxn05333_c0), EC 2.3.1.86
   (R)-3-Hydroxydecanoyl-[acyl-carrier protein] ⇌ H2O + (2E)-Decenoyl-[acp]  (cytosol)
   Genes: gnl_DSMZ_unitig_0_quiver_consensus_1211454_1209952 or gnl_DSMZ_unitig_0_quiver_consensus_1603439_1601883 or gnl_DSMZ_unitig_0_quiver_consensus_230616_232151 or gnl_DSMZ_unitig_0_quiver_consensus_2468407_2469864 or gnl_DSMZ_unitig_0_quiver_consensus_3286444_3284924 or gnl_DSMZ_unitig_0_quiver_consensus_3290006_3288423 or gnl_DSMZ_unitig_0_quiver_consensus_516676_518130 or gnl_DSMZ_unitig_0_quiver_consensus_912853_911351

6. Decanoyl-[acyl-carrier protein]:malonyl-CoA C-acyltransferase(decarboxylating, oxoacyl- and enoyl-reducing) (rxn05327_c0), EC 2.3.1.86
   H+ + NADH + (2E)-Decenoyl-[acp] → NAD + Decanoyl-ACP  (cytosol)
   Genes: gnl_DSMZ_unitig_0_quiver_consensus_1211454_1209952 or gnl_DSMZ_unitig_0_quiver_consensus_1603439_1601883 or gnl_DSMZ_unitig_0_quiver_consensus_1694749_1694015 or gnl_DSMZ_unitig_0_quiver_consensus_230616_232151 or gnl_DSMZ_unitig_0_quiver_consensus_2468407_2469864 or gnl_DSMZ_unitig_0_quiver_consensus_3286444_3284924 or gnl_DSMZ_unitig_0_quiver_consensus_3290006_3288423 or gnl_DSMZ_unitig_0_quiver_consensus_516676_518130 or gnl_DSMZ_unitig_0_quiver_consensus_912853_911351

7. Decanoyl-[acyl-carrier protein]:malonyl-[acyl-carrier-protein] C-acyltransferase (decarboxylating) (rxn05348_c0), EC 2.3.1.86
   H+ + Decanoyl-ACP + Malonyl-acyl-carrierprotein- → CO2 + 3-oxododecanoyl-acp + ACP  (cytosol)
   Genes: gnl_DSMZ_unitig_0_quiver_consensus_1211454_1209952 or gnl_DSMZ_unitig_0_quiver_consensus_1603439_1601883 or gnl_DSMZ_unitig_0_quiver_consensus_1950703_1951665 or gnl_DSMZ_unitig_0_quiver_consensus_1952090_1953304 or gnl_DSMZ_unitig_0_quiver_consensus_230616_232151 or gnl_DSMZ_unitig_0_quiver_consensus_2468407_2469864 or gnl_DSMZ_unitig_0_quiver_consensus_3286444_3284924 or gnl_DSMZ_unitig_0_quiver_consensus_3290006_3288423 or gnl_DSMZ_unitig_0_quiver_consensus_516676_518130 or gnl_DSMZ_unitig_0_quiver_consensus_912853_911351

8. (3R)-3-Hydroxydodecanoyl-[acyl-carrier-protein]:NADP+ oxidoreductase (rxn05340_c0), EC 2.3.1.86
   NADP + D-3-Hydroxydodecanoyl-[acp] ⇌ H+ + NADPH + 3-oxododecanoyl-acp  (cytosol)
   Genes: gnl_DSMZ_unitig_0_quiver_consensus_1211454_1209952 or gnl_DSMZ_unitig_0_quiver_consensus_1603439_1601883 or gnl_DSMZ_unitig_0_quiver_consensus_230616_232151 or gnl_DSMZ_unitig_0_quiver_consensus_2468407_2469864 or gnl_DSMZ_unitig_0_quiver_consensus_3286444_3284924 or gnl_DSMZ_unitig_0_quiver_consensus_3290006_3288423 or gnl_DSMZ_unitig_0_quiver_consensus_511825_511067 or gnl_DSMZ_unitig_0_quiver_consensus_516676_518130 or gnl_DSMZ_unitig_0_quiver_consensus_912853_911351

9. acetyl-CoA:[acyl-carrier-protein] S-acetyltransferase (rxn05349_c0), EC 2.3.1.86
   Acetyl-CoA + ACP ⇌ CoA + Acetyl-ACP  (cytosol)
   Genes: gnl_DSMZ_unitig_0_quiver_consensus_1211454_1209952 or gnl_DSMZ_unitig_0_quiver_consensus_1603439_1601883 or gnl_DSMZ_unitig_0_quiver_consensus_1950703_1951665 or gnl_DSMZ_unitig_0_quiver_consensus_230616_232151 or gnl_DSMZ_unitig_0_quiver_consensus_2468407_2469864 or gnl_DSMZ_unitig_0_quiver_consensus_3286444_3284924 or gnl_DSMZ_unitig_0_quiver_consensus_3290006_3288423 or gnl_DSMZ_unitig_0_quiver_consensus_516676_518130 or gnl_DSMZ_unitig_0_quiver_consensus_912853_911351

10. Acyl-[acyl-carrier-protein]:malonyl-[acyl-carrier-protein] C-acyltransferase (decarboxylating) (rxn05347_c0), EC 2.3.1.86
   H+ + Malonyl-acyl-carrierprotein- + Acetyl-ACP → CO2 + Acetoacetyl-ACP + ACP  (cytosol)
   Genes: gnl_DSMZ_unitig_0_quiver_consensus_1211454_1209952 or gnl_DSMZ_unitig_0_quiver_consensus_1603439_1601883 or gnl_DSMZ_unitig_0_quiver_consensus_1950703_1951665 or gnl_DSMZ_unitig_0_quiver_consensus_1952090_1953304 or gnl_DSMZ_unitig_0_quiver_consensus_230616_232151 or gnl_DSMZ_unitig_0_quiver_consensus_2468407_2469864 or gnl_DSMZ_unitig_0_quiver_consensus_3286444_3284924 or gnl_DSMZ_unitig_0_quiver_consensus_3290006_3288423 or gnl_DSMZ_unitig_0_quiver_consensus_516676_518130 or gnl_DSMZ_unitig_0_quiver_consensus_912853_911351

11. (3R)-3-Hydroxybutanoyl-[acyl-carrier protein]:NADP+ oxidoreductase (rxn05339_c0), EC 2.3.1.86
   NADP + (R)-3-Hydroxybutanoyl-[acyl-carrier protein] ⇌ H+ + NADPH + Acetoacetyl-ACP  (cytosol)
   Genes: gnl_DSMZ_unitig_0_quiver_consensus_1211454_1209952 or gnl_DSMZ_unitig_0_quiver_consensus_1603439_1601883 or gnl_DSMZ_unitig_0_quiver_consensus_230616_232151 or gnl_DSMZ_unitig_0_quiver_consensus_2468407_2469864 or gnl_DSMZ_unitig_0_quiver_consensus_3286444_3284924 or gnl_DSMZ_unitig_0_quiver_consensus_3290006_3288423 or gnl_DSMZ_unitig_0_quiver_consensus_511825_511067 or gnl_DSMZ_unitig_0_quiver_consensus_516676_518130 or gnl_DSMZ_unitig_0_quiver_consensus_912853_911351

12. Decanoyl-[acyl-carrier protein]:malonyl-CoA C-acyltransferase(decarboxylating, oxoacyl- and enoyl-reducing and thioester-hydrolysing) (rxn05356_c0), EC 2.3.1.86, 2.3.1.85
   H+ + NADPH + (2E)-Decenoyl-[acp] → NADP + Decanoyl-ACP  (cytosol)
   Genes: gnl_DSMZ_unitig_0_quiver_consensus_1211454_1209952 or gnl_DSMZ_unitig_0_quiver_consensus_1603439_1601883 or gnl_DSMZ_unitig_0_quiver_consensus_230616_232151 or gnl_DSMZ_unitig_0_quiver_consensus_2468407_2469864 or gnl_DSMZ_unitig_0_quiver_consensus_3286444_3284924 or gnl_DSMZ_unitig_0_quiver_consensus_3290006_3288423 or gnl_DSMZ_unitig_0_quiver_consensus_516676_518130 or gnl_DSMZ_unitig_0_quiver_consensus_912853_911351

13. Tetradecanoyl-[acyl-carrier protein]:malonyl-[acyl-carrier-protein] C-acyltransferase (decarboxylating) (rxn05344_c0), EC 2.3.1.86
   H+ + Myristoyl-ACP + Malonyl-acyl-carrierprotein- → CO2 + 3-oxohexadecanoyl-acp + ACP  (cytosol)
   Genes: gnl_DSMZ_unitig_0_quiver_consensus_1211454_1209952 or gnl_DSMZ_unitig_0_quiver_consensus_1603439_1601883 or gnl_DSMZ_unitig_0_quiver_consensus_1950703_1951665 or gnl_DSMZ_unitig_0_quiver_consensus_1952090_1953304 or gnl_DSMZ_unitig_0_quiver_consensus_230616_232151 or gnl_DSMZ_unitig_0_quiver_consensus_2468407_2469864 or gnl_DSMZ_unitig_0_quiver_consensus_3286444_3284924 or gnl_DSMZ_unitig_0_quiver_consensus_3290006_3288423 or gnl_DSMZ_unitig_0_quiver_consensus_516676_518130 or gnl_DSMZ_unitig_0_quiver_consensus_912853_911351

14. (3R)-3-Hydroxypalmitoyl-[acyl-carrier-protein]:NADP+ oxidoreductase (rxn05336_c0), EC 2.3.1.86
   NADP + R-3-hydroxypalmitoyl-acyl-carrierprotein- ⇌ H+ + NADPH + 3-oxohexadecanoyl-acp  (cytosol)
   Genes: gnl_DSMZ_unitig_0_quiver_consensus_1211454_1209952 or gnl_DSMZ_unitig_0_quiver_consensus_1603439_1601883 or gnl_DSMZ_unitig_0_quiver_consensus_230616_232151 or gnl_DSMZ_unitig_0_quiver_consensus_2468407_2469864 or gnl_DSMZ_unitig_0_quiver_consensus_3286444_3284924 or gnl_DSMZ_unitig_0_quiver_consensus_3290006_3288423 or gnl_DSMZ_unitig_0_quiver_consensus_511825_511067 or gnl_DSMZ_unitig_0_quiver_consensus_516676_518130 or gnl_DSMZ_unitig_0_quiver_consensus_912853_911351

15. dodecanoyl-[acyl-carrier-protein]:malonyl-[acyl-carrier-protein] C-acyltransferase (decarboxylating) (rxn05345_c0), EC 2.3.1.86
   H+ + Dodecanoyl-ACP + Malonyl-acyl-carrierprotein- → CO2 + 3-oxotetradecanoyl-acp + ACP  (cytosol)
   Genes: gnl_DSMZ_unitig_0_quiver_consensus_1211454_1209952 or gnl_DSMZ_unitig_0_quiver_consensus_1603439_1601883 or gnl_DSMZ_unitig_0_quiver_consensus_1950703_1951665 or gnl_DSMZ_unitig_0_quiver_consensus_1952090_1953304 or gnl_DSMZ_unitig_0_quiver_consensus_230616_232151 or gnl_DSMZ_unitig_0_quiver_consensus_2468407_2469864 or gnl_DSMZ_unitig_0_quiver_consensus_3286444_3284924 or gnl_DSMZ_unitig_0_quiver_consensus_3290006_3288423 or gnl_DSMZ_unitig_0_quiver_consensus_516676_518130 or gnl_DSMZ_unitig_0_quiver_consensus_912853_911351

16. (3R)-3-Hydroxytetradecanoyl-[acyl-carrier-protein]:NADP+ oxidoreductase (rxn05342_c0), EC 2.3.1.86
   NADP + HMA ⇌ H+ + NADPH + 3-oxotetradecanoyl-acp  (cytosol)
   Genes: gnl_DSMZ_unitig_0_quiver_consensus_1211454_1209952 or gnl_DSMZ_unitig_0_quiver_consensus_1603439_1601883 or gnl_DSMZ_unitig_0_quiver_consensus_230616_232151 or gnl_DSMZ_unitig_0_quiver_consensus_2468407_2469864 or gnl_DSMZ_unitig_0_quiver_consensus_3286444_3284924 or gnl_DSMZ_unitig_0_quiver_consensus_3290006_3288423 or gnl_DSMZ_unitig_0_quiver_consensus_511825_511067 or gnl_DSMZ_unitig_0_quiver_consensus_516676_518130 or gnl_DSMZ_unitig_0_quiver_consensus_912853_911351

17. butyryl-[acyl-carrier protein]:malonyl-[acyl-carrier-protein] C-acyltransferase (decarboxylating) (rxn05346_c0), EC 2.3.1.86
   H+ + Butyryl-ACP + Malonyl-acyl-carrierprotein- → CO2 + 3-Oxohexanoyl-[acp] + ACP  (cytosol)
   Genes: gnl_DSMZ_unitig_0_quiver_consensus_1211454_1209952 or gnl_DSMZ_unitig_0_quiver_consensus_1603439_1601883 or gnl_DSMZ_unitig_0_quiver_consensus_1950703_1951665 or gnl_DSMZ_unitig_0_quiver_consensus_1952090_1953304 or gnl_DSMZ_unitig_0_quiver_consensus_230616_232151 or gnl_DSMZ_unitig_0_quiver_consensus_2468407_2469864 or gnl_DSMZ_unitig_0_quiver_consensus_3286444_3284924 or gnl_DSMZ_unitig_0_quiver_consensus_3290006_3288423 or gnl_DSMZ_unitig_0_quiver_consensus_516676_518130 or gnl_DSMZ_unitig_0_quiver_consensus_912853_911351

18. (3R)-3-Hydroxyhexanoyl-[acyl-carrier-protein]:NADP+ oxidoreductase (rxn05337_c0), EC 2.3.1.86
   NADP + D-3-Hydroxyhexanoyl-[acp] ⇌ H+ + NADPH + 3-Oxohexanoyl-[acp]  (cytosol)
   Genes: gnl_DSMZ_unitig_0_quiver_consensus_1211454_1209952 or gnl_DSMZ_unitig_0_quiver_consensus_1603439_1601883 or gnl_DSMZ_unitig_0_quiver_consensus_230616_232151 or gnl_DSMZ_unitig_0_quiver_consensus_2468407_2469864 or gnl_DSMZ_unitig_0_quiver_consensus_3286444_3284924 or gnl_DSMZ_unitig_0_quiver_consensus_3290006_3288423 or gnl_DSMZ_unitig_0_quiver_consensus_511825_511067 or gnl_DSMZ_unitig_0_quiver_consensus_516676_518130 or gnl_DSMZ_unitig_0_quiver_consensus_912853_911351

19. hexanoyl-[acyl-carrier protein]:malonyl-[acyl-carrier-protein] C-acyltransferase (decarboxylating) (rxn05350_c0), EC 2.3.1.86
   H+ + Hexanoyl-ACP + Malonyl-acyl-carrierprotein- → CO2 + 3-oxooctanoyl-acp + ACP  (cytosol)
   Genes: gnl_DSMZ_unitig_0_quiver_consensus_1211454_1209952 or gnl_DSMZ_unitig_0_quiver_consensus_1603439_1601883 or gnl_DSMZ_unitig_0_quiver_consensus_1950703_1951665 or gnl_DSMZ_unitig_0_quiver_consensus_1952090_1953304 or gnl_DSMZ_unitig_0_quiver_consensus_230616_232151 or gnl_DSMZ_unitig_0_quiver_consensus_2468407_2469864 or gnl_DSMZ_unitig_0_quiver_consensus_3286444_3284924 or gnl_DSMZ_unitig_0_quiver_consensus_3290006_3288423 or gnl_DSMZ_unitig_0_quiver_consensus_516676_518130 or gnl_DSMZ_unitig_0_quiver_consensus_912853_911351

20. (3R)-3-Hydroxyoctanoyl-[acyl-carrier-protein]:NADP+ oxidoreductase (rxn05341_c0), EC 2.3.1.86
   NADP + (R)-3-Hydroxyoctanoyl-[acyl-carrier protein] ⇌ H+ + NADPH + 3-oxooctanoyl-acp  (cytosol)
   Genes: gnl_DSMZ_unitig_0_quiver_consensus_1211454_1209952 or gnl_DSMZ_unitig_0_quiver_consensus_1603439_1601883 or gnl_DSMZ_unitig_0_quiver_consensus_230616_232151 or gnl_DSMZ_unitig_0_quiver_consensus_2468407_2469864 or gnl_DSMZ_unitig_0_quiver_consensus_3286444_3284924 or gnl_DSMZ_unitig_0_quiver_consensus_3290006_3288423 or gnl_DSMZ_unitig_0_quiver_consensus_511825_511067 or gnl_DSMZ_unitig_0_quiver_consensus_516676_518130 or gnl_DSMZ_unitig_0_quiver_consensus_912853_911351

21. Butyryl-[acyl-carrier protein]:malonyl-CoA C-acyltransferase(decarboxylating, oxoacyl- and enoyl-reducing) (rxn05322_c0), EC 2.3.1.86
   H+ + NADH + But-2-enoyl-[acyl-carrier protein] → NAD + Butyryl-ACP  (cytosol)
   Genes: gnl_DSMZ_unitig_0_quiver_consensus_1211454_1209952 or gnl_DSMZ_unitig_0_quiver_consensus_1603439_1601883 or gnl_DSMZ_unitig_0_quiver_consensus_1694749_1694015 or gnl_DSMZ_unitig_0_quiver_consensus_230616_232151 or gnl_DSMZ_unitig_0_quiver_consensus_2468407_2469864 or gnl_DSMZ_unitig_0_quiver_consensus_3286444_3284924 or gnl_DSMZ_unitig_0_quiver_consensus_3290006_3288423 or gnl_DSMZ_unitig_0_quiver_consensus_516676_518130 or gnl_DSMZ_unitig_0_quiver_consensus_912853_911351

22. Dodecanoyl-[acyl-carrier protein]:malonyl-CoA C-acyltransferase(decarboxylating, oxoacyl- and enoyl-reducing) (rxn05324_c0), EC 2.3.1.86
   H+ + NADH + (2E)-Dodecenoyl-[acp] → NAD + Dodecanoyl-ACP  (cytosol)
   Genes: gnl_DSMZ_unitig_0_quiver_consensus_1211454_1209952 or gnl_DSMZ_unitig_0_quiver_consensus_1603439_1601883 or gnl_DSMZ_unitig_0_quiver_consensus_1694749_1694015 or gnl_DSMZ_unitig_0_quiver_consensus_230616_232151 or gnl_DSMZ_unitig_0_quiver_consensus_2468407_2469864 or gnl_DSMZ_unitig_0_quiver_consensus_3286444_3284924 or gnl_DSMZ_unitig_0_quiver_consensus_3290006_3288423 or gnl_DSMZ_unitig_0_quiver_consensus_516676_518130 or gnl_DSMZ_unitig_0_quiver_consensus_912853_911351

23. (3R)-3-Hydroxybutanoyl-[acyl-carrier-protein] hydro-lyase (rxn05330_c0), EC 2.3.1.86
   D-3-Hydroxyhexanoyl-[acp] ⇌ H2O + (2E)-Hexenoyl-[acp]  (cytosol)
   Genes: gnl_DSMZ_unitig_0_quiver_consensus_1211454_1209952 or gnl_DSMZ_unitig_0_quiver_consensus_1603439_1601883 or gnl_DSMZ_unitig_0_quiver_consensus_230616_232151 or gnl_DSMZ_unitig_0_quiver_consensus_2468407_2469864 or gnl_DSMZ_unitig_0_quiver_consensus_3286444_3284924 or gnl_DSMZ_unitig_0_quiver_consensus_3290006_3288423 or gnl_DSMZ_unitig_0_quiver_consensus_516676_518130 or gnl_DSMZ_unitig_0_quiver_consensus_912853_911351

24. Hexanoyl-[acyl-carrier protein]:malonyl-CoA C-acyltransferase(decarboxylating, oxoacyl- and enoyl-reducing) (rxn05326_c0), EC 2.3.1.86
   H+ + NADH + (2E)-Hexenoyl-[acp] → NAD + Hexanoyl-ACP  (cytosol)
   Genes: gnl_DSMZ_unitig_0_quiver_consensus_1211454_1209952 or gnl_DSMZ_unitig_0_quiver_consensus_1603439_1601883 or gnl_DSMZ_unitig_0_quiver_consensus_1694749_1694015 or gnl_DSMZ_unitig_0_quiver_consensus_230616_232151 or gnl_DSMZ_unitig_0_quiver_consensus_2468407_2469864 or gnl_DSMZ_unitig_0_quiver_consensus_3286444_3284924 or gnl_DSMZ_unitig_0_quiver_consensus_3290006_3288423 or gnl_DSMZ_unitig_0_quiver_consensus_516676_518130 or gnl_DSMZ_unitig_0_quiver_consensus_912853_911351

25. Hexanoyl-[acyl-carrier protein]:oxoacyl- and enoyl-reducing and thioester-hydrolysing) (rxn05357_c0), EC 2.3.1.86, 2.3.1.85
   H+ + NADPH + (2E)-Hexenoyl-[acp] → NADP + Hexanoyl-ACP  (cytosol)
   Genes: gnl_DSMZ_unitig_0_quiver_consensus_1211454_1209952 or gnl_DSMZ_unitig_0_quiver_consensus_1603439_1601883 or gnl_DSMZ_unitig_0_quiver_consensus_230616_232151 or gnl_DSMZ_unitig_0_quiver_consensus_2468407_2469864 or gnl_DSMZ_unitig_0_quiver_consensus_3286444_3284924 or gnl_DSMZ_unitig_0_quiver_consensus_3290006_3288423 or gnl_DSMZ_unitig_0_quiver_consensus_516676_518130 or gnl_DSMZ_unitig_0_quiver_consensus_912853_911351

26. (3R)-3-Hydroxypalmitoyl-[acyl-carrier-protein] hydro-lyase (rxn05332_c0), EC 2.3.1.86
   R-3-hydroxypalmitoyl-acyl-carrierprotein- ⇌ H2O + (2E)-Hexadecenoyl-[acp]  (cytosol)
   Genes: gnl_DSMZ_unitig_0_quiver_consensus_1211454_1209952 or gnl_DSMZ_unitig_0_quiver_consensus_1603439_1601883 or gnl_DSMZ_unitig_0_quiver_consensus_230616_232151 or gnl_DSMZ_unitig_0_quiver_consensus_2468407_2469864 or gnl_DSMZ_unitig_0_quiver_consensus_3286444_3284924 or gnl_DSMZ_unitig_0_quiver_consensus_3290006_3288423 or gnl_DSMZ_unitig_0_quiver_consensus_516676_518130 or gnl_DSMZ_unitig_0_quiver_consensus_912853_911351

27. Hexadecanoyl-[acyl-carrier protein]:malonyl-CoA C-acyltransferase(decarboxylating, oxoacyl- and enoyl-reducing) (rxn05328_c0), EC 2.3.1.86
   H+ + NADH + (2E)-Hexadecenoyl-[acp] → NAD + hexadecanoyl-acp  (cytosol)
   Genes: gnl_DSMZ_unitig_0_quiver_consensus_1211454_1209952 or gnl_DSMZ_unitig_0_quiver_consensus_1603439_1601883 or gnl_DSMZ_unitig_0_quiver_consensus_1694749_1694015 or gnl_DSMZ_unitig_0_quiver_consensus_230616_232151 or gnl_DSMZ_unitig_0_quiver_consensus_2468407_2469864 or gnl_DSMZ_unitig_0_quiver_consensus_3286444_3284924 or gnl_DSMZ_unitig_0_quiver_consensus_3290006_3288423 or gnl_DSMZ_unitig_0_quiver_consensus_516676_518130 or gnl_DSMZ_unitig_0_quiver_consensus_912853_911351

28. Hexadecanoyl-[acyl-carrier protein:malonyl-CoA C-acyltransferase(decarboxylating, oxoacyl- and enoyl-reducing and thioester-hydrolysing) (rxn05354_c0), EC 2.3.1.86, 2.3.1.85
   H+ + NADPH + (2E)-Hexadecenoyl-[acp] → NADP + hexadecanoyl-acp  (cytosol)
   Genes: gnl_DSMZ_unitig_0_quiver_consensus_1211454_1209952 or gnl_DSMZ_unitig_0_quiver_consensus_1603439_1601883 or gnl_DSMZ_unitig_0_quiver_consensus_230616_232151 or gnl_DSMZ_unitig_0_quiver_consensus_2468407_2469864 or gnl_DSMZ_unitig_0_quiver_consensus_3286444_3284924 or gnl_DSMZ_unitig_0_quiver_consensus_3290006_3288423 or gnl_DSMZ_unitig_0_quiver_consensus_516676_518130 or gnl_DSMZ_unitig_0_quiver_consensus_912853_911351

29. (3R)-3-Hydroxybutanoyl-[acyl-carrier-protein] hydro-lyase (rxn05334_c0), EC 2.3.1.86
   (R)-3-Hydroxyoctanoyl-[acyl-carrier protein] → H2O + (2E)-Octenoyl-[acp]  (cytosol)
   Genes: gnl_DSMZ_unitig_0_quiver_consensus_1211454_1209952 or gnl_DSMZ_unitig_0_quiver_consensus_1603439_1601883 or gnl_DSMZ_unitig_0_quiver_consensus_230616_232151 or gnl_DSMZ_unitig_0_quiver_consensus_2468407_2469864 or gnl_DSMZ_unitig_0_quiver_consensus_3286444_3284924 or gnl_DSMZ_unitig_0_quiver_consensus_3290006_3288423 or gnl_DSMZ_unitig_0_quiver_consensus_516676_518130 or gnl_DSMZ_unitig_0_quiver_consensus_912853_911351

30. Octanoyl-[acyl-carrier protein]:malonyl-CoA C-acyltransferase(decarboxylating, oxoacyl- and enoyl-reducing) (rxn05325_c0), EC 2.3.1.86
   H+ + NADH + (2E)-Octenoyl-[acp] → NAD + Octanoyl-ACP  (cytosol)
   Genes: gnl_DSMZ_unitig_0_quiver_consensus_1211454_1209952 or gnl_DSMZ_unitig_0_quiver_consensus_1603439_1601883 or gnl_DSMZ_unitig_0_quiver_consensus_1694749_1694015 or gnl_DSMZ_unitig_0_quiver_consensus_230616_232151 or gnl_DSMZ_unitig_0_quiver_consensus_2468407_2469864 or gnl_DSMZ_unitig_0_quiver_consensus_3286444_3284924 or gnl_DSMZ_unitig_0_quiver_consensus_3290006_3288423 or gnl_DSMZ_unitig_0_quiver_consensus_516676_518130 or gnl_DSMZ_unitig_0_quiver_consensus_912853_911351

31. Octanoyl-[acyl-carrier protein]:malonyl-CoA C-acyltransferase(decarboxylating, oxoacyl- and enoyl-reducing and thioester-hydrolysing) (rxn05352_c0), EC 2.3.1.86, 2.3.1.85
   H+ + NADPH + (2E)-Octenoyl-[acp] → NADP + Octanoyl-ACP  (cytosol)
   Genes: gnl_DSMZ_unitig_0_quiver_consensus_1211454_1209952 or gnl_DSMZ_unitig_0_quiver_consensus_1603439_1601883 or gnl_DSMZ_unitig_0_quiver_consensus_230616_232151 or gnl_DSMZ_unitig_0_quiver_consensus_2468407_2469864 or gnl_DSMZ_unitig_0_quiver_consensus_3286444_3284924 or gnl_DSMZ_unitig_0_quiver_consensus_3290006_3288423 or gnl_DSMZ_unitig_0_quiver_consensus_516676_518130 or gnl_DSMZ_unitig_0_quiver_consensus_912853_911351

32. (3R)-3-Hydroxypalmitoyl-[acyl-carrier-protein] hydro-lyase (rxn05335_c0), EC 2.3.1.86
   HMA ⇌ H2O + (2E)-Tetradecenoyl-[acp]  (cytosol)
   Genes: gnl_DSMZ_unitig_0_quiver_consensus_1211454_1209952 or gnl_DSMZ_unitig_0_quiver_consensus_1603439_1601883 or gnl_DSMZ_unitig_0_quiver_consensus_230616_232151 or gnl_DSMZ_unitig_0_quiver_consensus_2468407_2469864 or gnl_DSMZ_unitig_0_quiver_consensus_3286444_3284924 or gnl_DSMZ_unitig_0_quiver_consensus_3290006_3288423 or gnl_DSMZ_unitig_0_quiver_consensus_516676_518130 or gnl_DSMZ_unitig_0_quiver_consensus_912853_911351

33. Tetradecanoyl-[acyl-carrier protein]:malonyl-CoA C-acyltransferase(decarboxylating, oxoacyl- and enoyl-reducing) (rxn05323_c0), EC 2.3.1.86
   H+ + NADH + (2E)-Tetradecenoyl-[acp] → NAD + Myristoyl-ACP  (cytosol)
   Genes: gnl_DSMZ_unitig_0_quiver_consensus_1211454_1209952 or gnl_DSMZ_unitig_0_quiver_consensus_1603439_1601883 or gnl_DSMZ_unitig_0_quiver_consensus_1694749_1694015 or gnl_DSMZ_unitig_0_quiver_consensus_230616_232151 or gnl_DSMZ_unitig_0_quiver_consensus_2468407_2469864 or gnl_DSMZ_unitig_0_quiver_consensus_3286444_3284924 or gnl_DSMZ_unitig_0_quiver_consensus_3290006_3288423 or gnl_DSMZ_unitig_0_quiver_consensus_516676_518130 or gnl_DSMZ_unitig_0_quiver_consensus_912853_911351

34. Tetradecanoyl-[acyl-carrier protein]:malonyl-CoA C-acyltransferase(decarboxylating, oxoacyl- and enoyl-reducing and thioester-hydrolysing) (rxn05351_c0), EC 2.3.1.86, 2.3.1.85
   H+ + NADPH + (2E)-Tetradecenoyl-[acp] → NADP + Myristoyl-ACP  (cytosol)
   Genes: gnl_DSMZ_unitig_0_quiver_consensus_1211454_1209952 or gnl_DSMZ_unitig_0_quiver_consensus_1603439_1601883 or gnl_DSMZ_unitig_0_quiver_consensus_230616_232151 or gnl_DSMZ_unitig_0_quiver_consensus_2468407_2469864 or gnl_DSMZ_unitig_0_quiver_consensus_3286444_3284924 or gnl_DSMZ_unitig_0_quiver_consensus_3290006_3288423 or gnl_DSMZ_unitig_0_quiver_consensus_516676_518130 or gnl_DSMZ_unitig_0_quiver_consensus_912853_911351

35. Dodecanoyl-[acyl-carrier protein]: malonyl-CoA C-acyltransferase(decarboxylating, oxoacyl- and enoyl-reducing and thioester-hydrolysing) (rxn05355_c0), EC 2.3.1.86, 2.3.1.85
   H+ + NADPH + (2E)-Dodecenoyl-[acp] → NADP + Dodecanoyl-ACP  (cytosol)
   Genes: gnl_DSMZ_unitig_0_quiver_consensus_1211454_1209952 or gnl_DSMZ_unitig_0_quiver_consensus_1603439_1601883 or gnl_DSMZ_unitig_0_quiver_consensus_230616_232151 or gnl_DSMZ_unitig_0_quiver_consensus_2468407_2469864 or gnl_DSMZ_unitig_0_quiver_consensus_3286444_3284924 or gnl_DSMZ_unitig_0_quiver_consensus_3290006_3288423 or gnl_DSMZ_unitig_0_quiver_consensus_516676_518130 or gnl_DSMZ_unitig_0_quiver_consensus_912853_911351